Aminoacyl-tRNA biosynthesis in Amycolatopsis mediterranei S699
Subsystem of Path2Models BMID000000140876, a genome-scale metabolic model of Amycolatopsis mediterranei S699. It holds 25 reactions and 32 genes.
The model assigns no subsystems; reactions are grouped by the KEGG pathway of their KEGG reaction, so a group may be only a fragment of its pathway. Arrows are two-way because the pipeline did not curate directions.

- H(+) + phosphate + L-selenocysteinyl-tRNA(Sec) <=> selenophosphate + L-seryl-tRNA(Sec) in the intracellular. selenophosphate:L-seryl-tRNASec selenium transferase (EC 2.9.1.1), encoded by selA [RAM_26060]. KEGG R08219.
- H(+) + ATP + L-serine + tRNA(Sec) <=> diphosphate(3-) + AMP + L-seryl-tRNA(Sec) in the intracellular. L-serine:tRNASec ligase (AMP-forming) (EC 6.1.1.11), encoded by serS [RAM_00980]. KEGG R08218.
- ATP + L-glutamate + tRNA(Glu) <=> diphosphate(3-) + AMP + L-glutamyl-tRNA(Glu) in the intracellular. L-glutamate:tRNA(Glu) ligase (AMP-forming) (EC 6.1.1.17, 6.1.1.24), encoded by RAM_RS20785 [RAM_21065]. KEGG R05578.
- H2O + ATP + L-glutamine zwitterion + L-glutamyl-tRNA(Glu) <=> 2 H(+) + ADP + L-glutamate + Gln-tRNA(Gln) + phosphate in the intracellular. Glu-tRNA(Gln):L-glutamine amido-ligase(ADP-forming) (EC 6.3.5.7), encoded by RAM_RS00375 [RAM_00370] or gatC [RAM_08495] or gatA [RAM_08500] or gatB [RAM_08505] or RAM_RS39635 [RAM_40445]. KEGG R03905.
- H2O + ATP + L-glutamine zwitterion + L-aspartyl-tRNA(Asn) <=> 2 H(+) + ADP + L-glutamate + Asn-tRNA(Asn) + phosphate in the intracellular. Asp-tRNA(Asn):L-glutamine amido-ligase (ADP-forming) (EC 6.3.5.6), encoded by RAM_RS00375 [RAM_00370] or gatC [RAM_08495] or gatA [RAM_08500] or gatB [RAM_08505] or RAM_RS39635 [RAM_40445]. KEGG R04212.
- H(+) + diphosphate(3-) + AMP + Asn-tRNA(Asn) <=> L-asparagine zwitterion + ATP + tRNA(Asn) in the intracellular. L-Asparagine:tRNA(Asn) ligase (AMP-forming) (EC 6.1.1.22), encoded by RAM_RS23830 [RAM_24185]. KEGG R03648.
- ATP + L-aspartate(1-) + tRNA(Asn) <=> diphosphate(3-) + AMP + L-aspartyl-tRNA(Asn) in the intracellular. L-Aspartate:tRNAAsp ligase (AMP-forming) (EC 6.1.1.-, 6.1.1.23), encoded by aspS [RAM_06755]. KEGG R03647.
- ATP + L-aspartate(1-) + tRNA(Asp) <=> diphosphate(3-) + AMP + L-aspartyl-tRNA(Asn) in the intracellular. L-Aspartate:tRNA(Asp) ligase (AMP-forming) (EC 6.1.1.12, 6.1.1.23), encoded by aspS [RAM_13735] or aspS [RAM_06755]. KEGG R05577.
- H(+) + diphosphate(3-) + AMP + L-isoleucyl-tRNA(Ile) <=> L-isoleucine zwitterion + ATP + tRNA(Ile) in the intracellular. L-Isoleucine:tRNA(Ile) ligase (AMP-forming) (EC 6.1.1.5), encoded by ileS [RAM_15070]. KEGG R03656.
- H(+) + diphosphate(3-) + AMP + L-histidyl-tRNA(His) <=> L-histidine zwitterion + ATP + tRNA(His) in the intracellular. L-Histidine:tRNA(His) ligase (AMP-forming) (EC 6.1.1.21), encoded by hisS [RAM_04585]. KEGG R03655.
- H(+) + diphosphate(3-) + AMP + L-phenylalanyl-tRNA(Phe) <=> ATP + tRNA(Phe) + L-phenylalanine in the intracellular. L-Phenylalanine:tRNA(Ala) ligase (AMP-forming) (EC 6.1.1.20), encoded by RAM_25585 or pheT [RAM_31020] or pheS [RAM_31025]. KEGG R03660.
- 2 H(+) + diphosphate(3-) + AMP + Arg-tRNA(Arg) <=> ATP + L-argininium(1+) + tRNA(Arg) in the intracellular. L-Arginine:tRNA(Arg) ligase (AMP-forming) (EC 6.1.1.19), encoded by argS [RAM_34360] or argS [RAM_40050]. KEGG R03646.
- H(+) + ATP + L-cysteine zwitterion + tRNA(Cys) <=> diphosphate(3-) + AMP + L-cysteinyl-tRNA(Cys) in the intracellular. L-Cysteine:tRNA(Cys) ligase (AMP-forming) (EC 6.1.1.16), encoded by cysS [RAM_44565]. KEGG R03650.
- H(+) + diphosphate(3-) + AMP + glycyl-tRNA(Gly) <=> glycine + ATP + tRNA(Gly) in the intracellular. glycine:tRNA(Gly) ligase (AMP-forming) (EC 6.1.1.14), encoded by RAM_RS33205 [RAM_33885]. KEGG R03654.
- H(+) + diphosphate(3-) + AMP + L-seryl-tRNA(Ser) <=> ATP + L-serine + tRNA(Ser) in the intracellular. L-Serine:tRNA(Ser) ligase (AMP-forming) (EC 6.1.1.11), encoded by serS [RAM_00980]. KEGG R03662.
- H(+) + diphosphate(3-) + AMP + Met-tRNA(Met) <=> ATP + L-methionine zwitterion + tRNA(Met) in the intracellular. L-Methionine:tRNAMet ligase (AMP-forming) (EC 6.1.1.10), encoded by metG [RAM_42375]. KEGG R03659.
- H(+) + diphosphate(3-) + AMP + L-valyl-tRNA(Val) <=> L-valine zwitterion + ATP + tRNA(Val) in the intracellular. L-Valine:tRNAVal ligase (AMP-forming) (EC 6.1.1.9), encoded by valS [RAM_12140] or RAM_RS33805 [RAM_34490]. KEGG R03665.
- H(+) + diphosphate(3-) + AMP + Ala-tRNA(Ala) <=> ATP + L-alanine zwitterion + tRNA(Ala) in the intracellular. L-Alanine:tRNA(Ala) ligase (AMP-forming) (EC 6.1.1.7), encoded by alaS [RAM_13795]. KEGG R03038.
- H(+) + ATP + L-lysinium(1+) + MNXM95609 <=> diphosphate(3-) + AMP + L-lysyl-tRNA(Lys) in the intracellular. L-Lysine:tRNALys ligase (AMP-forming) (EC 6.1.1.6), encoded by RAM_RS01385 [RAM_01390] or lysX [RAM_06140] or lysS [RAM_44815]. KEGG R03658.
- H(+) + diphosphate(3-) + AMP + Leu-tRNA(Leu) <=> L-leucine zwitterion + ATP + tRNA(Leu) in the intracellular. L-Leucine:tRNA(Leu) ligase (AMP-forming) (EC 6.1.1.4), encoded by leuS [RAM_47840]. KEGG R03657.
- H(+) + diphosphate(3-) + AMP + L-threonyl-tRNA(Thr) <=> L-threonine zwitterion + ATP + tRNA(Thr) in the intracellular. L-Threonine:tRNA(Thr) ligase (AMP-forming) (EC 6.1.1.3), encoded by thrS [RAM_27135] or thrS [RAM_46005]. KEGG R03663.
- H(+) + diphosphate(3-) + AMP + L-tryptophyl-tRNA(Trp) <=> ATP + tRNA(Trp) + L-tryptophan zwitterion in the intracellular. L-Tryptophan -tRNA(Trp) ligase (AMP-forming) (EC 6.1.1.2), encoded by trpS [RAM_04290] or trpS [RAM_41270]. KEGG R03664.
- H(+) + diphosphate(3-) + AMP + L-tyrosyl-tRNA(Tyr) <=> ATP + L-tyrosine zwitterion + tRNA(Tyr) in the intracellular. L-Tyrosine:tRNA(Tyr) ligase (AMP-forming) (EC 6.1.1.1), encoded by tyrS [RAM_30930]. KEGG R02918.
- H(+) + diphosphate(3-) + AMP + L-prolyl-tRNA(Pro) <=> L-proline + ATP + tRNA(Pro) in the intracellular. L-proline:tRNA(Pro) ligase (AMP-forming) (EC 6.1.1.15), encoded by RAM_RS10460 [RAM_10545]. KEGG R03661.
- (6S)-5,6,7,8-tetrahydrofolate + N-formylmethionyl-tRNA(fMet) <=> 10-formyltetrahydrofolate(2-) + Met-tRNA(Met) in the intracellular. 10-Formyltetrahydrofolate:L-methionyl-tRNA N-formyltransferase (EC 2.1.2.9), encoded by fmt [RAM_14050] or RAM_RS25280 [RAM_25660]. KEGG R03940.